One subsystem of SRR9220221.asm1 (Gibbons-Lab/2021_microbiome_course_data), a genome-scale metabolic model of an organism or community that the file does not name: 5 reactions and 10 genes.
The model file names no subsystems; reactions are grouped by the subsystem or pathway that their identifiers have in BiGG, VMH, KEGG or MetaCyc, so a group may be only a fragment of its pathway.

reaction | equation | compartment | EC | gene rule | PMID
2-dehydro-3-deoxy-phosphogluconate aldolase | 4 Hydroxy 2 oxoglutarate ⇌ Glyoxylate + Pyruvate | cytosol | 4.1.3.16, 4.1.3.42 | k141_237_36 or k141_262_16 | -
Glyoxylate oxidase | Glyoxylate + H2O + Nicotinamide adenine dinucleotide → 2 H+ + Nicotinamide adenine dinucleotide - reduced + Oxalate | cytosol | - | k141_234_51 | -
Glycolate oxidase | Glycolate + O2 → Glyoxylate + Hydrogen peroxide | cytosol | 1.1.3.15 | k141_217_9 or k141_48_86 | -
(3R)-3-Hydroxybutanoyl-CoA hydro-lyase | (R)-3-Hydroxybutyryl-CoA ⇌ Crotonoyl-CoA + H2O | cytosol | 4.2.1.55 | k141_273_33 or k141_273_34 or k141_273_75 | -
Tartronate semialdehyde reductase (NADP) | 2-Hydroxy-3-oxopropanoate + H+ + Nicotinamide adenine dinucleotide phosphate - reduced → (R)-Glycerate + Nicotinamide adenine dinucleotide phosphate | cytosol | - | k141_219_5 or k141_91_27 | -

Subsystem: Glyoxylate and dicarboxylate metabolism